Pathway: Metabolic pathways - Frieseomelitta varia (part 8 of 9)
KEGG pathway fvi01100
Organism: Frieseomelitta varia (Eukaryotes > Animals > Insects > Hymenoptera)
Derived from the reference map by orthology, which does not show that the pathway is active here.

## Further reactions
  L-Glutamate 5-semialdehyde <=> L-Glutamate. L-Glutamate 5-semialdehyde + NAD+ + H2O <=> L-Glutamate + NADH + H+ (R00245, EC 1.2.1.88). Catalysed by 1-pyrroline-5-carboxylate dehydrogenase: P5CDh1.
  3'-Phosphoadenylyl sulfate <=> Adenylyl sulfate. 3'-Phosphoadenylyl sulfate + H2O <=> Adenylyl sulfate + Orthophosphate (R00508, EC 3.1.3.7). Catalysed by 3'(2'), 5'-bisphosphate nucleotidase: 122536910; Golgi-resident PAP phosphatase: 122536801.
  D-Galactose <=> Galactitol. D-Galactose + NADH + H+ <=> Galactitol + NAD+ (R01093, EC 1.1.1.21). Catalysed by aldehyde reductase: 122533077, 122533079, 122533080.
  D-Galactose <=> Galactitol. D-Galactose + NADPH + H+ <=> Galactitol + NADP+ (R01095, EC 1.1.1.21). Catalysed by aldehyde reductase: 122533077, 122533079, 122533080.
  1-Alkyl-2-acylglycerol <=> 1-Alkyl-2-acylglycerophosphoethanolamine. CDP-ethanolamine + 1-Alkyl-2-acylglycerol <=> CMP + 1-Alkyl-2-acylglycerophosphoethanolamine (R06364, EC 2.7.8.1). Catalysed by ethanolaminephosphotransferase: 122527136; choline/ethanolamine phosphotransferase: bbc.
  sn-Glycerol 3-phosphate <=> Glycerone phosphate. sn-Glycerol 3-phosphate + NAD+ <=> Glycerone phosphate + NADH + H+ (R00842, EC 1.1.1.8). Catalysed by glycerol-3-phosphate dehydrogenase (NAD+): Gpdh1 (122533330), 122533331.
  sn-Glycerol 3-phosphate <=> Glycerol. ATP + Glycerol <=> ADP + sn-Glycerol 3-phosphate (R00847, EC 2.7.1.30). Catalysed by glycerol kinase: 122532145, Gk1 (122533523), 122535896, 122538765.
  sn-Glycerol 3-phosphate <=> Glycerone phosphate. sn-Glycerol 3-phosphate + FAD <=> Glycerone phosphate + FADH2 (R00848, EC 1.1.5.3). Catalysed by glycerol-3-phosphate dehydrogenase: Gpo1 (122538738).
  Acylglycerone phosphate <=> O-Alkylglycerone phosphate. Acylglycerone phosphate + Long-chain alcohol <=> O-Alkylglycerone phosphate + Long-chain acid anion (R04311, EC 2.5.1.26). Catalysed by alkyldihydroxyacetonephosphate synthase: Agps (122536246).
  1-Alkyl-2-acetyl-sn-glycerol <=> 2-Acetyl-1-alkyl-sn-glycero-3-phosphocholine. CDP-choline + 1-Alkyl-2-acetyl-sn-glycerol <=> CMP + 2-Acetyl-1-alkyl-sn-glycero-3-phosphocholine (R04321, EC 2.7.8.2). Catalysed by choline/ethanolamine phosphotransferase: bbc.
  2-Acetyl-1-alkyl-sn-glycero-3-phosphocholine <=> 1-Organyl-2-lyso-sn-glycero-3-phosphocholine. Acetyl-CoA + 1-Organyl-2-lyso-sn-glycero-3-phosphocholine <=> CoA + 2-Acetyl-1-alkyl-sn-glycero-3-phosphocholine (R03437, EC 2.3.1.67). Catalysed by lysophosphatidylcholine acyltransferase / lyso-PAF acetyltransferase: LPCAT (122528136).
  1-Organyl-2-lyso-sn-glycero-3-phosphocholine <=> 1-Radyl-2-acyl-sn-glycero-3-phosphocholine. Acyl-CoA + 1-Organyl-2-lyso-sn-glycero-3-phosphocholine <=> CoA + 1-Radyl-2-acyl-sn-glycero-3-phosphocholine (R03438, EC 2.3.1.23). Catalysed by lysophosphatidylcholine acyltransferase / lyso-PAF acetyltransferase: LPCAT.
  1-Organyl-2-lyso-sn-glycero-3-phosphocholine <=> 1-Radyl-2-acyl-sn-glycero-3-phosphocholine. 1-Radyl-2-acyl-sn-glycero-3-phosphocholine + H2O <=> 1-Organyl-2-lyso-sn-glycero-3-phosphocholine + Carboxylate (R07387, EC 3.1.1.4). Catalysed by secretory phospholipase A2: 122528300, GXIVsPLA2, 122530409, 122531055, 122536300; calcium-independent phospholipase A2: iPLA2-VIA.
  2-Acetyl-1-alkyl-sn-glycero-3-phosphocholine <=> 1-Organyl-2-lyso-sn-glycero-3-phosphocholine. 2-Acetyl-1-alkyl-sn-glycero-3-phosphocholine + H2O <=> 1-Organyl-2-lyso-sn-glycero-3-phosphocholine + Acetate (R04452, EC 3.1.1.47). Catalysed by platelet-activating factor acetylhydrolase IB subunit alpha: Lis-1 (122530673).
  1,2-Diacyl-sn-glycerol <=> Phosphatidate. ATP + 1,2-Diacyl-sn-glycerol <=> ADP + Phosphatidate (R02240, EC 2.7.1.107). Catalysed by diacylglycerol kinase (ATP): rdgA (122527438), Dgkepsilon (122527833), 122530612, 122533339, Dgk (122537837).
  N-Acetyl-D-glucosamine 6-phosphate <=> D-Glucosamine 6-phosphate. N-Acetyl-D-glucosamine 6-phosphate + H2O <=> D-Glucosamine 6-phosphate + Acetate (R02059, EC 3.5.1.25). Catalysed by N-acetylglucosamine-6-phosphate deacetylase: 122538974.
  cis-4-Hydroxy-D-proline <=> 1-Pyrroline-4-hydroxy-2-carboxylate. cis-4-Hydroxy-D-proline + Oxygen <=> 1-Pyrroline-4-hydroxy-2-carboxylate + Hydrogen peroxide (R04221, EC 1.4.3.3). Catalysed by D-amino-acid oxidase: Daao2.
  3-(Methylthio)propanoate <=> 1,2-Dihydroxy-5-(methylthio)pent-1-en-3-one. 1,2-Dihydroxy-5-(methylthio)pent-1-en-3-one + Oxygen <=> 3-(Methylthio)propanoate + Formate + CO (R07363, EC 1.13.11.53). Catalysed by 1,2-dihydroxy-3-keto-5-methylthiopentene dioxygenase: Adi1.
  Phytic acid <=> 1-Diphosinositol pentakisphosphate. ATP + Phytic acid <=> ADP + 1-Diphosinositol pentakisphosphate (R05799, EC 2.7.4.24). Catalysed by inositol-hexakisphosphate/diphosphoinositol-pentakisphosphate 1-kinase: l(1)G0196 (122534523).
  1-Diphosinositol pentakisphosphate <=> 1D-myo-Inositol 1,5-bis(diphosphate) 2,3,4,6-tetrakisphosphate. ATP + 1-Diphosinositol pentakisphosphate <=> ADP + 1D-myo-Inositol 1,5-bis(diphosphate) 2,3,4,6-tetrakisphosphate (R10548, EC 2.7.4.21). Catalysed by inositol-hexakisphosphate 5-kinase: Ip6k (122536123).
  Phytic acid <=> 5-PP-InsP5. ATP + Phytic acid <=> ADP + 5-PP-InsP5 (R09087, EC 2.7.4.21). Catalysed by inositol-hexakisphosphate 5-kinase: Ip6k.
  5-PP-InsP5 <=> 1D-myo-Inositol 1,5-bis(diphosphate) 2,3,4,6-tetrakisphosphate. ATP + 5-PP-InsP5 <=> ADP + 1D-myo-Inositol 1,5-bis(diphosphate) 2,3,4,6-tetrakisphosphate (R08964, EC 2.7.4.24). Catalysed by inositol-hexakisphosphate/diphosphoinositol-pentakisphosphate 1-kinase: l(1)G0196.
  1-Acylglycerol <=> 1-Acyl-sn-glycerol 3-phosphate. ATP + 1-Acylglycerol <=> ADP + 1-Acyl-sn-glycerol 3-phosphate (R02757, EC 2.7.1.94). Catalysed by acylglycerol kinase: Mulk (122537668).
  1-Acylglycerol <=> 1,2-Diacyl-sn-glycerol. Acyl-CoA + 1-Acylglycerol <=> CoA + 1,2-Diacyl-sn-glycerol (R03755, EC 2.3.1.22). Catalysed by 2-acylglycerol O-acyltransferase 2: 122531345, 122535531, 122538636; 2-acylglycerol O-acyltransferase 1: 122533931.
  1-Acylglycerol <=> 1,2-Diacyl-sn-glycerol. 2,3-Dehydroacyl-CoA + 1-Acylglycerol <=> CoA + 1,2-Diacyl-sn-glycerol (R03756, EC 2.3.1.22). Catalysed by 2-acylglycerol O-acyltransferase 2: 122531345, 122535531, 122538636; 2-acylglycerol O-acyltransferase 1: 122533931.
  Globotriaosylceramide <=> Globoside. H2O + Globoside <=> N-Acetyl-D-galactosamine + Globotriaosylceramide (R05963, EC 3.2.1.52). Catalysed by hexosaminidase: Hexo1, 122534733.
  Globoside <=> IV4-alpha-Gal-Gb4Cer. UDP-D-galactose + Globoside <=> UDP + IV4-alpha-Gal-Gb4Cer (R11376, EC 2.4.1.228). Catalysed by lactosylceramide 4-alpha-galactosyltransferase: 122530181.
  NORint <=> NOR2 antigen. UDP-D-galactose + NORint <=> UDP + NOR2 antigen (R11377, EC 2.4.1.228). Catalysed by lactosylceramide 4-alpha-galactosyltransferase: 122530181.
  GM3 <=> GM2. GM2 + H2O <=> GM3 + N-Acetyl-D-galactosamine (R06004, EC 3.2.1.52). Catalysed by hexosaminidase: Hexo1, 122534733.
  Phosphatidylethanolamine <=> Phosphatidate. Phosphatidylethanolamine + H2O <=> Ethanolamine + Phosphatidate (R02051, EC 3.1.4.4). Catalysed by phospholipase D1/2: Pld; phospholipase D3/4: 122538162.
  CDP-diacylglycerol <=> Phosphatidylglycerophosphate. CDP-diacylglycerol + sn-Glycerol 3-phosphate <=> CMP + Phosphatidylglycerophosphate (R01801, EC 2.7.8.5). Catalysed by CDP-diacylglycerol---glycerol-3-phosphate 3-phosphatidyltransferase: PGS1 (122535857).
  CDP-diacylglycerol + Phosphatidylglycerol <=> Cardiolipin. Phosphatidylglycerol + CDP-diacylglycerol <=> Cardiolipin + CMP (R02030, EC 2.7.8.41). Catalysed by cardiolipin synthase (CMP-forming): CLS (122531331).
  D-Glucose 6-phosphate <=> D-Glucose. ATP + D-Glucose <=> ADP + D-Glucose 6-phosphate (R00299, EC 2.7.1.1). Catalysed by hexokinase: Hex-A, 122539122.
  D-Glucose 6-phosphate <=> D-Fructose 6-phosphate (R00771, EC 5.3.1.9). Catalysed by glucose-6-phosphate isomerase: Pgi.
  D-Glucose 6-phosphate <=> 1D-myo-Inositol 3-phosphate (R07324, EC 5.5.1.4). Catalysed by myo-inositol-1-phosphate synthase: Inos (122530675).
  D-Ornithine <=> 5-Amino-2-oxopentanoic acid. D-Ornithine + H2O + Oxygen <=> 5-Amino-2-oxopentanoic acid + Ammonia + Hydrogen peroxide (R02457, EC 1.4.3.3). Catalysed by D-amino-acid oxidase: Daao2.
  Lactosylceramide sulfate <=> Gangliotriaosylceramide-II3 sulfate. Gangliotriaosylceramide-II3 sulfate + H2O <=> Lactosylceramide sulfate + N-Acetyl-D-galactosamine (R12963, EC 3.2.1.52). Catalysed by hexosaminidase: Hexo1, 122534733.
  Glutathione <=> Cys-Gly. Glutathione + H2O <=> Cys-Gly + L-Glutamate (R00494, EC 3.4.19.13). Catalysed by gamma-glutamyltranspeptidase / glutathione hydrolase / leukotriene-C4 hydrolase: 122537776, 122538228.
  Cys-Gly <=> Glycine + L-Cysteine. Cys-Gly + H2O <=> L-Cysteine + Glycine (R00899, EC 3.4.11.1, 3.4.11.2). Catalysed by leucyl aminopeptidase: Dip-B (122532663); aminopeptidase N: 122530161, superdeath (122530164), 122530167, 122531777; cytosol aminopeptidase: 122534135.
  Glutathione <=> (5-L-Glutamyl)-L-amino acid. Glutathione + L-Amino acid <=> Cys-Gly + (5-L-Glutamyl)-L-amino acid (R01262, EC 2.3.2.2). Catalysed by gamma-glutamyltranspeptidase / glutathione hydrolase / leukotriene-C4 hydrolase: 122537776, 122538228.
  (5-L-Glutamyl)-L-amino acid <=> 5-Oxoproline. (5-L-Glutamyl)-L-amino acid <=> 5-Oxoproline + L-Amino acid (R03749, EC 4.3.2.9). Catalysed by gamma-glutamylcyclotransferase: 122528076.
  Glutathione <=> R-S-Glutathione. RX + Glutathione <=> Halide + R-S-Glutathione (R03522, EC 2.5.1.18). Catalysed by glutathione S-transferase: gfzf (122528451), 122530992, 122532997, 122533019; prostaglandin-H2 D-isomerase / glutathione transferase: GstS4 (122532827), GstS1 (122533914), 122533933.
  R-S-Glutathione <=> R-S-Cysteinylglycine. R-S-Glutathione + H2O <=> R-S-Cysteinylglycine + L-Glutamate (R03916, EC 2.3.2.2). Catalysed by gamma-glutamyltranspeptidase / glutathione hydrolase / leukotriene-C4 hydrolase: 122537776, 122538228.
  R-S-Cysteinylglycine <=> S-Substituted L-cysteine. R-S-Cysteinylglycine + H2O <=> S-Substituted L-cysteine + Glycine (R04951, EC 3.4.11.1, 3.4.11.2). Catalysed by leucyl aminopeptidase: Dip-B; aminopeptidase N: 122530161, superdeath, 122530167, 122531777; cytosol aminopeptidase: 122534135.
  Glutathione <=> 5-Oxoproline + Cys-Gly. Glutathione <=> Cys-Gly + 5-Oxoproline (R11861, EC 4.3.2.7). Catalysed by glutathione-specific gamma-glutamylcyclotransferase: 122538273, 122539165.
  Glutathione disulfide <=> Glutathione. Insulin + 2 Glutathione <=> Reduced insulin + Glutathione disulfide (R02824, EC 1.8.4.2). Catalysed by protein-disulfide reductase (glutathione): 122536824.
  Glutathione disulfide <=> Glutathione. Lipid hydroperoxide + 2 Glutathione <=> Lipid + Glutathione disulfide + 2 H2O (R03167, EC 1.11.1.12). Catalysed by phospholipid-hydroperoxide glutathione peroxidase: 122531333.
  Glutathione disulfide <=> Glutathione. Protein dithiol + Glutathione disulfide <=> Protein disulfide + 2 Glutathione (R03915, EC 1.8.4.2). Catalysed by protein-disulfide reductase (glutathione): 122536824.
  Glutathione disulfide <=> Glutathione. Pyrimidodiazepine + Glutathione disulfide + H2O <=> 6-Pyruvoyltetrahydropterin + 2 Glutathione (R03984, EC 1.5.4.1). Catalysed by pyrimidodiazepine synthase: 122532883, 122537370.
  Glutathione disulfide <=> Glutathione. 2 Glutathione + ROOH <=> Glutathione disulfide + H2O + ROH (R12578, EC 1.11.1.27). Catalysed by peroxiredoxin 6: Prx6a.
  Lc4Cer <=> IV2Fuc-Lc4Cer. GDP-L-fucose + Lc4Cer <=> GDP + IV2Fuc-Lc4Cer (R06156, EC 2.4.1.69). Catalysed by galactoside 2-L-fucosyltransferase 1/2: 122529980.
  (Gal)3 (Glc)1 (GlcNAc)1 (Cer)1 <=> Type IB glycolipid. GDP-L-fucose + G00038 <=> GDP + Type IB glycolipid (R06170, EC 2.4.1.69). Catalysed by galactoside 2-L-fucosyltransferase 1/2: 122529980.
  IV3Gala-nLc4-Cer <=> Type II B antigen. GDP-L-fucose + IV3Gala-nLc4-Cer <=> GDP + Type II B antigen (R06027, EC 2.4.1.-). Catalysed by galactoside 2-L-fucosyltransferase 1/2: 122529980.
  Paragloboside <=> IV2Fuc-nLc4Cer. GDP-L-fucose + Paragloboside <=> GDP + IV2Fuc-nLc4Cer (R06024, EC 2.4.1.69). Catalysed by galactoside 2-L-fucosyltransferase 1/2: 122529980.
  Paragloboside <=> IV4Gala-nLc4-Cer. UDP-D-galactose + Paragloboside <=> UDP + IV4Gala-nLc4-Cer (R11375, EC 2.4.1.228). Catalysed by lactosylceramide 4-alpha-galactosyltransferase: 122530181.
  Dolichyl diphosphate <=> Dolichyl phosphate. Dolichyl diphosphate + H2O <=> Dolichyl phosphate + Orthophosphate (R01004, EC 3.6.1.43). Catalysed by dolichyldiphosphatase: 122534526.
  Peptide <=> L-Proline. Peptide + H2O <=> L-Proline + Peptide (R00135, EC 3.4.11.5). Catalysed by cytosol aminopeptidase: 122534135.
  Pyridoxal <=> Pyridoxal phosphate. Pyridoxal phosphate + H2O <=> Pyridoxal + Orthophosphate (R00173, EC 3.1.3.74). Catalysed by pyridoxal phosphate phosphatase PHOSPHO2: 122538254.
  L-Asparagine <=> L-Aspartate. L-Asparagine + H2O <=> L-Aspartate + Ammonia (R00485, EC 3.5.1.1). Catalysed by L-asparaginase / beta-aspartyl-peptidase: 122529189.
  L-Asparagine <=> L-Aspartate. ATP + L-Aspartate + L-Glutamine + H2O <=> AMP + Diphosphate + L-Asparagine + L-Glutamate (R00578, EC 6.3.5.4). Catalysed by asparagine synthase (glutamine-hydrolysing): AsnS (122538226).
  IDP <=> IMP. IDP + H2O <=> IMP + Orthophosphate (R00961, EC 3.6.1.6). Catalysed by ectonucleoside triphosphate diphosphohydrolase 5/6: 122536495; soluble calcium-activated nucleotidase 1: 122533241.
  ITP <=> IMP. ITP + H2O <=> IMP + Diphosphate (R00720, EC 3.6.1.66). Catalysed by XTP/dITP diphosphohydrolase: 122537158.
  ITP <=> IDP. ATP + IDP <=> ADP + ITP (R00722, EC 2.7.4.6). Catalysed by nucleoside-diphosphate kinase: awd, nmdyn-D6, nmdyn-D7.
  Ethanol <=> Acetaldehyde. Ethanol + NADP+ <=> Acetaldehyde + NADPH + H+ (R00746, EC 1.1.1.2). Catalysed by alcohol dehydrogenase (NADP+): 122529612, 122535273.
  Ethanol <=> Acetaldehyde. Ethanol + NAD+ <=> Acetaldehyde + NADH + H+ (R00754, EC 1.1.1.1). Catalysed by S-(hydroxymethyl)glutathione dehydrogenase / alcohol dehydrogenase: Fdh.
  D-Sorbitol <=> D-Fructose. D-Sorbitol + NAD+ <=> D-Fructose + NADH + H+ (R00875, EC 1.1.1.14). Catalysed by L-iditol 2-dehydrogenase: 122538080.
  P1,P4-Bis(5'-uridyl) tetraphosphate <=> UTP. P1,P4-Bis(5'-uridyl) tetraphosphate + H2O <=> UTP + UMP (R00969, EC 3.6.1.17). Catalysed by bis(5'-nucleosidyl)-tetraphosphatase: Apf.
  Dolichyl phosphate D-mannose <=> GDP-mannose + Dolichyl phosphate. GDP-mannose + Dolichyl phosphate <=> GDP + Dolichyl phosphate D-mannose (R01009, EC 2.4.1.83). Catalysed by dolichol-phosphate mannosyltransferase: Dpm1 (122528470); dolichol-phosphate mannosyltransferase subunit 3: Dpm3 (122527596).
  D-Ribose <=> D-Ribose 5-phosphate. ATP + D-Ribose <=> ADP + D-Ribose 5-phosphate (R01051, EC 2.7.1.15). Catalysed by ribokinase: 122538316.
  ADP-ribose <=> D-Ribose 5-phosphate. ADP-ribose + H2O <=> AMP + D-Ribose 5-phosphate (R01054, EC 3.6.1.13). Catalysed by ADP-ribose diphosphatase: 122536807.
  Histamine <=> L-Histidine. L-Histidine <=> Histamine + CO2 (R01167, EC 4.1.1.22). Catalysed by histidine decarboxylase: Hdc (122533188).
  P1,P4-Bis(5'-guanosyl) tetraphosphate <=> GTP. P1,P4-Bis(5'-guanosyl) tetraphosphate + H2O <=> GTP + GMP (R01232, EC 3.6.1.17). Catalysed by bis(5'-nucleosidyl)-tetraphosphatase: Apf.
  2-Oxosuccinamate <=> Oxaloacetate. 2-Oxosuccinamate + H2O <=> Oxaloacetate + Ammonia (R00348, EC 3.5.1.3). Catalysed by omega-amidase: 122535346.
  Acyl-[acyl-carrier protein] <=> trans-2,3-Dehydroacyl-[acyl-carrier protein]. Acyl-[acyl-carrier protein] + NADP+ <=> trans-2,3-Dehydroacyl-[acyl-carrier protein] + NADPH + H+ (R01404, EC 1.3.1.-). Catalysed by fatty acid synthase, animal type: FASN1, 122528262; mitochondrial enoyl-[acyl-carrier protein] reductase / trans-2-enoyl-CoA reductase: 122530130.
  D-Xylose <=> D-Xylonolactone. D-Xylose + NADP+ <=> D-Xylonolactone + NADPH + H+ (R01430, EC 1.1.1.179). Catalysed by dihydrodiol dehydrogenase / D-xylose 1-dehydrogenase (NADP): 122537961.
  D-Xylose <=> Xylitol. Xylitol + NADP+ <=> D-Xylose + NADPH + H+ (R01431, EC 1.1.1.21). Catalysed by aldehyde reductase: 122533077, 122533079, 122533080.
  Cob(I)alamin <=> Cobamide coenzyme. ATP + Cob(I)alamin <=> Triphosphate + Cobamide coenzyme (R01492, EC 2.5.1.17). Catalysed by cob(I)alamin adenosyltransferase: 122535766.
  Deoxycytidine <=> dCMP. dCMP + H2O <=> Deoxycytidine + Orthophosphate (R01664, EC 3.1.3.5, 3.1.3.89). Catalysed by 5'-nucleotidase: Nt5b; 5'-deoxynucleotidase: 122527291; 5'-nucleotidase: 122539157.
  Deoxycytidine <=> dCMP. ATP + Deoxycytidine <=> ADP + dCMP (R01666, EC 2.7.1.145). Catalysed by deoxynucleoside kinase: dnk.
  Pyridoxal <=> Pyridoxamine. Pyridoxamine + H2O + Oxygen <=> Pyridoxal + Ammonia + Hydrogen peroxide (R01710, EC 1.4.3.5). Catalysed by pyridoxamine 5'-phosphate oxidase: 122527023, 122529390.
  Pyridoxal <=> Pyridoxine. Pyridoxine + Oxygen <=> Pyridoxal + Hydrogen peroxide (R01711, EC 1.4.3.5). Catalysed by pyridoxamine 5'-phosphate oxidase: 122527023, 122529390.
  (R)-S-Lactoylglutathione <=> (R)-Lactate. (R)-S-Lactoylglutathione + H2O <=> Glutathione + (R)-Lactate (R01736, EC 3.1.2.6). Catalysed by hydroxyacylglutathione hydrolase: 122528112.
  D-Sorbitol <=> alpha-D-Glucose. D-Sorbitol + NADP+ <=> alpha-D-Glucose + NADPH + H+ (R01787, EC 1.1.1.21). Catalysed by aldehyde reductase: 122533077, 122533079, 122533080.
  D-Glucosamine <=> D-Glucosamine 6-phosphate. ATP + D-Glucosamine <=> ADP + D-Glucosamine 6-phosphate (R01961, EC 2.7.1.1). Catalysed by hexokinase: Hex-A, 122539122.
  Imidazole-4-acetaldehyde <=> Imidazole-4-acetate. Imidazole-4-acetaldehyde + NAD+ + H2O <=> Imidazole-4-acetate + NADH + H+ (R04065, EC 1.2.1.3). Catalysed by aldehyde dehydrogenase (NAD+): 122531607, Aldh; aldehyde dehydrogenase family 7 member A1: Aldh7A1.
  Methylimidazole acetaldehyde <=> Methylimidazoleacetic acid. Methylimidazole acetaldehyde + NAD+ + H2O <=> Methylimidazoleacetic acid + NADH + H+ (R04996, EC 1.2.1.5). Catalysed by aldehyde dehydrogenase (NAD(P)+): Aldh-III.
  5alpha-Pregnane-3,20-dione <=> Progesterone. 5alpha-Pregnane-3,20-dione + NADP+ <=> Progesterone + NADPH + H+ (R02208, EC 1.3.1.22). Catalysed by 3-oxo-5-alpha-steroid 4-dehydrogenase 3 / polyprenol reductase: 122538194.
  Arachidonate <=> Phosphatidylcholine. Phosphatidylcholine + H2O <=> 1-Acyl-sn-glycero-3-phosphocholine + Arachidonate (R01317, EC 3.1.1.4). Catalysed by secretory phospholipase A2: 122528300, GXIVsPLA2, 122530409, 122531055, 122536300; calcium-independent phospholipase A2: iPLA2-VIA.
  Prostaglandin D2 <=> Prostaglandin H2. Prostaglandin H2 <=> Prostaglandin D2 (R02266, EC 5.3.99.2). Catalysed by prostaglandin-H2 D-isomerase / glutathione transferase: GstS4, GstS1, 122533933.
  Nicotinamide-beta-riboside <=> Nicotinamide. Nicotinamide-beta-riboside + Orthophosphate <=> Nicotinamide + alpha-D-Ribose 1-phosphate (R02294, EC 2.4.2.1). Catalysed by purine-nucleoside phosphorylase: 122538159.
  Nicotinamide-beta-riboside <=> Nicotinamide D-ribonucleotide. Nicotinamide D-ribonucleotide + H2O <=> Nicotinamide-beta-riboside + Orthophosphate (R02323, EC 3.1.3.5). Catalysed by 5'-nucleotidase: Nt5b; 5'-nucleotidase: 122539157.
  Nicotinamide-beta-riboside <=> Nicotinamide D-ribonucleotide. ATP + Nicotinamide-beta-riboside <=> ADP + Nicotinamide D-ribonucleotide (R02324, EC 2.7.1.22). Catalysed by nicotinamide/nicotinate riboside kinase: Nrk1.
  Bilirubin <=> Bilirubin beta-diglucuronide. 2 UDP-glucuronate + Bilirubin <=> 2 UDP + Bilirubin beta-diglucuronide (R02389, EC 2.4.1.17). Catalysed by glucuronosyltransferase: 122529470, 122529473, 122531679, 122532967, 122532968, 122532969, 122534382, 122534712, 122539027.
  Bilirubin <=> Biliverdin. Bilirubin + NAD+ <=> Biliverdin + NADH + H+ (R02391, EC 1.3.1.24). Catalysed by biliverdin reductase / flavin reductase: 122538628.
  Bilirubin <=> Biliverdin. Bilirubin + NADP+ <=> Biliverdin + NADPH + H+ (R02393, EC 1.3.1.24). Catalysed by biliverdin reductase / flavin reductase: 122538628.
  Cysteamine <=> Hypotaurine. Cysteamine + Oxygen <=> Hypotaurine (R02467, EC 1.13.11.19). Catalysed by cysteamine dioxygenase: 122535167.
  Deoxycytidine <=> Deoxyuridine. Deoxycytidine + H2O <=> Deoxyuridine + Ammonia (R02485, EC 3.5.4.5). Catalysed by cytidine deaminase: 122527040.
  Deoxyuridine <=> dUMP. ATP + Deoxyuridine <=> ADP + dUMP (R02099, EC 2.7.1.145). Catalysed by deoxynucleoside kinase: dnk.
  Deoxyuridine <=> dUMP. dUMP + H2O <=> Deoxyuridine + Orthophosphate (R02102, EC 3.1.3.5, 3.1.3.89). Catalysed by 5'-nucleotidase: Nt5b; 5'-deoxynucleotidase: 122527291; 5'-nucleotidase: 122539157.
  Deoxyuridine <=> Uracil. Deoxyuridine + Orthophosphate <=> Uracil + 2-Deoxy-D-ribose 1-phosphate (R02484, EC 2.4.2.3, 2.4.2.1). Catalysed by uridine phosphorylase: 122536009; purine-nucleoside phosphorylase: 122538159.
  Cinnamoyl-CoA <=> trans-Cinnamate. ATP + trans-Cinnamate + CoA <=> AMP + Diphosphate + Cinnamoyl-CoA (R02255, EC 6.2.1.12). Catalysed by 4-coumarate--CoA ligase: 122536905.
  (R)-Lactaldehyde <=> Methylglyoxal. (R)-Lactaldehyde + NAD+ <=> Methylglyoxal + NADH + H+ (R02527, EC 1.1.1.79). Catalysed by glyoxylate/hydroxypyruvate reductase: 122528125, 122530208.
  (R)-S-Lactoylglutathione <=> Methylglyoxal. (R)-S-Lactoylglutathione <=> Glutathione + Methylglyoxal (R02530, EC 4.4.1.5). Catalysed by lactoylglutathione lyase: 122527768.
  Prostaglandin F2alpha <=> Prostaglandin E2. Prostaglandin F2alpha + NADP+ <=> Prostaglandin E2 + NADPH + H+ (R02581, EC 1.1.1.184, 1.1.1.189). Catalysed by carbonyl reductase 1: 122529859.
  Prostaglandin E2 <=> Prostaglandin H2. Prostaglandin H2 <=> Prostaglandin E2 (R02265, EC 5.3.99.3). Catalysed by microsomal prostaglandin-E synthase 2: Su(P) (122530951); cytosolic prostaglandin-E synthase: p23 (122539208).
  N-Trimethyl-2-aminoethylphosphonate <=> CMP-N-trimethyl-2-aminoethylphosphonate. CTP + N-Trimethyl-2-aminoethylphosphonate <=> Diphosphate + CMP-N-trimethyl-2-aminoethylphosphonate (R02590, EC 2.7.7.15). Catalysed by choline-phosphate cytidylyltransferase: 122538674.
  CMP-N-trimethyl-2-aminoethylphosphonate <=> Diacylglyceryl-N-trimethyl-2-aminoethylphosphonate. CMP-N-trimethyl-2-aminoethylphosphonate + 1,2-Diacyl-sn-glycerol <=> CMP + Diacylglyceryl-N-trimethyl-2-aminoethylphosphonate (R04922, EC 2.7.8.2). Catalysed by choline/ethanolamine phosphotransferase: bbc.
  beta-D-Fructose 2,6-bisphosphate <=> beta-D-Fructose 6-phosphate. beta-D-Fructose 2,6-bisphosphate + H2O <=> beta-D-Fructose 6-phosphate + Orthophosphate (R02731, EC 3.1.3.46). Catalysed by 6-phosphofructo-2-kinase / fructose-2,6-biphosphatase 3: 122538472.
  beta-D-Fructose 6-phosphate <=> alpha-D-Glucose 6-phosphate. alpha-D-Glucose 6-phosphate <=> beta-D-Fructose 6-phosphate (R02740, EC 5.3.1.9). Catalysed by glucose-6-phosphate isomerase: Pgi.
  2-Deoxy-D-ribose 1-phosphate <=> 2-Deoxy-D-ribose 5-phosphate (R02749, EC 5.4.2.7). Catalysed by phosphoglucomutase / phosphopentomutase: Pgm2a.
  2-Deoxy-D-ribose 5-phosphate <=> D-Glyceraldehyde 3-phosphate. 2-Deoxy-D-ribose 5-phosphate <=> D-Glyceraldehyde 3-phosphate + Acetaldehyde (R01066, EC 4.1.2.4). Catalysed by deoxyribose-phosphate aldolase: Dera (122528226).
  2-Deoxy-D-ribose 5-phosphate <=> Deoxyribose. 2-Deoxy-D-ribose 5-phosphate + ADP <=> Deoxyribose + ATP (R02750, EC 2.7.1.15). Catalysed by ribokinase: 122538316.
  P1,P4-Bis(5'-xanthosyl) tetraphosphate <=> XTP. P1,P4-Bis(5'-xanthosyl) tetraphosphate + H2O <=> XTP + Xanthosine 5'-phosphate (R02805, EC 3.6.1.17). Catalysed by bis(5'-nucleosidyl)-tetraphosphatase: Apf.
  XTP <=> Xanthosine 5'-phosphate. XTP + H2O <=> Xanthosine 5'-phosphate + Diphosphate (R02720, EC 3.6.1.66). Catalysed by XTP/dITP diphosphohydrolase: 122537158.
  Pantetheine <=> Pantetheine 4'-phosphate. ATP + Pantetheine <=> ADP + Pantetheine 4'-phosphate (R02971, EC 2.7.1.33). Catalysed by type II pantothenate kinase: fbl.
  5(S)-HPETE <=> 5(S)-HETE. 2 Glutathione + 5(S)-HPETE <=> Glutathione disulfide + 5(S)-HETE + H2O (R07034, EC 1.11.1.12). Catalysed by phospholipid-hydroperoxide glutathione peroxidase: 122531333.
  3-Mercaptolactate <=> Mercaptopyruvate. 3-Mercaptolactate + NAD+ <=> Mercaptopyruvate + NADH + H+ (R03104, EC 1.1.1.27). Catalysed by L-lactate dehydrogenase: 122533114, 122533115, 122533116, 122533117.
  4-Trimethylammoniobutanal <=> 4-Trimethylammoniobutanoate. 4-Trimethylammoniobutanal + NAD+ + H2O <=> 4-Trimethylammoniobutanoate + NADH + H+ (R03283, EC 1.2.1.3). Catalysed by aldehyde dehydrogenase (NAD+): 122531607, Aldh; aldehyde dehydrogenase family 7 member A1: Aldh7A1.
  Pseudouridine <=> Pseudouridine 5'-phosphate. ATP + Pseudouridine <=> ADP + Pseudouridine 5'-phosphate (R03315, EC 2.7.1.83). Catalysed by pseudouridylate synthase / pseudouridine kinase: 122533003.
  Protein lysine <=> Procollagen 5-hydroxy-L-lysine. Protein lysine + 2-Oxoglutarate + Oxygen <=> Procollagen 5-hydroxy-L-lysine + Succinate + CO2 (R03376, EC 1.14.11.4). Catalysed by procollagen-lysine,2-oxoglutarate 5-dioxygenase, invertebrate: Plod (122538201).
  Procollagen 5-hydroxy-L-lysine <=> 5-(D-Galactosyloxy)-L-lysine-procollagen. UDP-alpha-D-galactose + Procollagen 5-hydroxy-L-lysine <=> UDP + 5-(D-Galactosyloxy)-L-lysine-procollagen (R03380, EC 2.4.1.50). Catalysed by collagen beta-1,O-galactosyltransferase: 122537813.
  L-Hydroxylysine <=> 5-Phosphooxy-L-lysine. GTP + L-Hydroxylysine <=> GDP + 5-Phosphooxy-L-lysine (R03378, EC 2.7.1.81). Catalysed by hydroxylysine kinase: 122534283.
  1-(1-Alkenyl)-sn-glycero-3-phosphoethanolamine <=> sn-Glycero-3-phosphoethanolamine. 1-(1-Alkenyl)-sn-glycero-3-phosphoethanolamine + H2O <=> Aldehyde + sn-Glycero-3-phosphoethanolamine (R03415, EC 3.3.2.2). Catalysed by alkenylglycerophosphocholine hydrolase: 122532598.
  1D-myo-Inositol 3,4,5,6-tetrakisphosphate <=> 1D-myo-Inositol 1,3,4,5,6-pentakisphosphate. ATP + 1D-myo-Inositol 3,4,5,6-tetrakisphosphate <=> ADP + 1D-myo-Inositol 1,3,4,5,6-pentakisphosphate (R03479, EC 2.7.1.134). Catalysed by inositol-1,3,4-trisphosphate 5/6-kinase / inositol-tetrakisphosphate 1-kinase: 122536487.
  Phylloquinone <=> Vitamin K1 epoxide. Phylloquinone + Oxidized dithiothreitol + H2O <=> Vitamin K1 epoxide + Dithiothreitol (R03511, EC 1.17.4.4). Catalysed by vitamin-K-epoxide reductase (warfarin-sensitive): Vkor (122532552).
  Vitamin K1 epoxide <=> Phylloquinol. Gla protein + Vitamin K1 epoxide + H2O <=> Gla protein precursor + Phylloquinol + CO2 + Oxygen (R05144, EC 4.1.1.90). Catalysed by vitamin K-dependent gamma-carboxylase: GC (122535665).
  2-Hydroxyglutarate <=> 2-Oxoglutarate. 2-Hydroxyglutarate + FAD <=> 2-Oxoglutarate + FADH2 (R03534, EC 1.1.99.2). Catalysed by 2-hydroxyglutarate dehydrogenase: L2HGDH (122528499).
  Carbamate <=> Carbamoyl phosphate. ATP + Carbamate <=> ADP + Carbamoyl phosphate (R01395, EC 6.3.5.5). Catalysed by carbamoyl-phosphate synthase / aspartate carbamoyltransferase / dihydroorotase: rudimentary.
  Hydrogen selenide <=> Selenophosphoric acid. ATP + Hydrogen selenide + H2O <=> AMP + Selenophosphoric acid + Orthophosphate (R03595, EC 2.7.9.3). Catalysed by selenide, water dikinase: Sps1 (122535416).
  Selenophosphoric acid <=> L-Selenocysteinyl-tRNA(Sec). O-Phosphoseryl-tRNA(Sec) + Selenophosphoric acid + H2O <=> L-Selenocysteinyl-tRNA(Sec) + 2 Orthophosphate (R08224, EC 2.9.1.2). Catalysed by O-phospho-L-seryl-tRNASec:L-selenocysteinyl-tRNA synthase: SecS (122534168).
  Linoleate <=> Phosphatidylcholine. Phosphatidylcholine + H2O <=> 1-Acyl-sn-glycero-3-phosphocholine + Linoleate (R07064, EC 3.1.1.4). Catalysed by secretory phospholipase A2: 122528300, GXIVsPLA2, 122530409, 122531055, 122536300; calcium-independent phospholipase A2: iPLA2-VIA.
  Glutaminyl-tRNA <=> L-Glutamine. ATP + L-Glutamine + tRNA(Gln) <=> AMP + Diphosphate + Glutaminyl-tRNA (R03652, EC 6.1.1.18). Catalysed by glutaminyl-tRNA synthetase: GlnRS (122533780).
  2-Dehydro-3-deoxy-L-fuconate <=> L-Fuconate. L-Fuconate <=> 2-Dehydro-3-deoxy-L-fuconate + H2O (R03688, EC 4.2.1.68). Catalysed by L-fuconate dehydratase: 122526820.
  Tryparedoxin <=> Tryparedoxin disulfide. 2'-Deoxyribonucleoside diphosphate + Tryparedoxin disulfide + H2O <=> Ribonucleoside diphosphate + Tryparedoxin (R08363, EC 1.17.4.1). Catalysed by ribonucleoside-diphosphate reductase subunit M1: RnrL; ribonucleoside-diphosphate reductase subunit M2: RnrS.
